One subsystem of blankName (saracardoso/Metabolic_Models), a genome-scale metabolic model of Homo sapiens: 21 reactions and 14 genes.

reaction | equation | compartment | EC | gene rule | PMID
MAR03218 | (13Z)-docosenoyl-CoA + FAD → FADH2 + trans,cis-2,13-docosadienoyl-CoA | mitochondria | 1.3.8.7, 1.3.8.8, 1.3.8.9, 1.3.99.- | ACADVL or ACADL or ACADM or ACAD9 | -
MAR03219 | H2O + trans,cis-2,13-docosadienoyl-CoA → 3(S)-hydroxy-13-cis-docosenoyl-CoA | mitochondria | 4.2.1.17 | HADHA and EHHADH and ECHS1 | -
MAR03220 | 3(S)-hydroxy-13-cis-docosenoyl-CoA + NAD+ → 3-oxo-13cis-docosenoyl-CoA + H+ + NADH | mitochondria | 1.1.1.35, 1.1.1.211 | HSD17B10 and HADHA and HADH | -
MAR03221 | 3-oxo-13cis-docosenoyl-CoA + CoA → (11Z)-eicosenoyl-CoA + acetyl-CoA | mitochondria | 2.3.1.16, 1.1.1.211 | HADHA and HADHB and ACAA2 | -
MAR03222 | (11Z)-eicosenoyl-CoA + FAD → FADH2 + trans,cis-2,11-eicosadienoyl-CoA | mitochondria | 1.3.8.7, 1.3.8.8, 1.3.8.9, 1.3.99.- | ACADVL or ACADL or ACADM or ACAD9 | -
MAR03223 | H2O + trans,cis-2,11-eicosadienoyl-CoA → 3(S)-hydroxy-11-cis-eicosenoyl-CoA | mitochondria | 4.2.1.17 | HADHA and EHHADH and ECHS1 | -
MAR03224 | 3(S)-hydroxy-11-cis-eicosenoyl-CoA + NAD+ → 3-oxo-11-cis-eicosenoyl-CoA + H+ + NADH | mitochondria | 1.1.1.35, 1.1.1.211 | HSD17B10 and HADHA and HADH | -
MAR03225 | 3-oxo-11-cis-eicosenoyl-CoA + CoA → acetyl-CoA + oleoyl-CoA | mitochondria | 2.3.1.16, 1.1.1.211 | HADHA and HADHB and ACAA2 | -
MAR03226 | FAD + oleoyl-CoA → FADH2 + trans,cis-octadeca-2,9-dienoyl-CoA | mitochondria | 1.3.8.7, 1.3.8.8, 1.3.8.9, 1.3.99.- | ACADVL or ACADL or ACADM or ACAD9 | -
MAR03227 | H2O + trans,cis-octadeca-2,9-dienoyl-CoA → (S)-3-hydroxyoleyleoyl-CoA | mitochondria | 4.2.1.17 | HADHA and EHHADH and ECHS1 | -
MAR03228 | (S)-3-hydroxyoleyleoyl-CoA + NAD+ → 3-oxooleoyl-CoA + H+ + NADH | mitochondria | 1.1.1.35, 1.1.1.211 | HSD17B10 and HADHA and HADH | -
MAR03229 | 3-oxooleoyl-CoA + CoA → 7-hexadecenoyl-CoA + acetyl-CoA | mitochondria | 2.3.1.16, 1.1.1.211 | HADHA and HADHB and ACAA2 | -
MAR03230 | 7-hexadecenoyl-CoA + FAD → FADH2 + trans,cis-hexadeca-2,7-dienoyl-CoA | mitochondria | 1.3.8.7, 1.3.8.8, 1.3.8.9, 1.3.99.- | ACADVL or ACADL or ACADM or ACAD9 | 1047780, 8973539, 11135616
MAR03231 | H2O + trans,cis-hexadeca-2,7-dienoyl-CoA → (S)-3-hydroxy-7-hexadecenoyl-CoA | mitochondria | 4.2.1.17 | HADHA and EHHADH and ECHS1 | 9920399, 10407780, 9568246, 7923814
MAR03232 | (S)-3-hydroxy-7-hexadecenoyl-CoA + NAD+ → 3-oxo-7-hexadecenoyl-CoA + H+ + NADH | mitochondria | 1.1.1.35, 1.1.1.211 | HSD17B10 and HADHA and HADH | 7923814, 8319713, 11427448, 9920399
MAR03233 | 3-oxo-7-hexadecenoyl-CoA + CoA → 5-tetradecenoyl-CoA + acetyl-CoA | mitochondria | 2.3.1.16, 1.1.1.211 | HADHA and HADHB and ACAA2 | 7923814, 9920399, 9568246
MAR03234 | 5-tetradecenoyl-CoA + FAD → FADH2 + trans,cis-myristo-2,5-dienoyl-CoA | mitochondria | 1.3.8.7, 1.3.8.8, 1.3.8.9, 1.3.99.- | ACADVL or ACADL or ACADM or ACAD9 | 1047780, 8973539, 11135616
MAR03235 | H2O + trans,cis-myristo-2,5-dienoyl-CoA → cis-(3S)-hydroxytetradec-5-enoyl-CoA | mitochondria | 4.2.1.17 | HADHA and EHHADH and ECHS1 | 9568246, 7923814, 9920399, 10407780
MAR03236 | cis-(3S)-hydroxytetradec-5-enoyl-CoA + NAD+ → 3-oxomyrist-5-enoyl-CoA + H+ + NADH | mitochondria | 1.1.1.35, 1.1.1.211 | HSD17B10 and HADHA and HADH | 8319713, 11427448, 9920399, 7923814
MAR03237 | 3-oxomyrist-5-enoyl-CoA + CoA → (3Z)-dodecenoyl-CoA + acetyl-CoA | mitochondria | 2.3.1.16, 1.1.1.211 | HADHA and HADHB and ACAA2 | 9920399, 9568246, 7923814
MAR03239 | (2E)-dodecenoyl-CoA ⇌ (3Z)-dodecenoyl-CoA | mitochondria | 5.3.3.8, 5.3.3.- | ECH1 or ECI1 or ECI2 | 8486162

Genes: ACADVL, ACADL, ACADM, ACAD9, HADHA, EHHADH, ECHS1, HSD17B10, HADH, HADHB, ACAA2, ECH1, ECI1, ECI2

Subsystem: Beta oxidation of unsaturated fatty acids (n-9) (mitochondrial)